AGORA2 Campylobacter jejuni subsp jejuni 2008 988: Methionine and cysteine metabolism
Organism: Campylobacter jejuni subsp jejuni 2008 988
20 reactions and 19 genes.

reaction | equation | compartment | EC | gene rule | PMID
5MTHCYST: Methyltransferase | 5 Methyltetrahydropteroyltri L glutamate + S-Adenosyl-L-homocysteine + H+ <=> S-Adenosyl-L-methionine + Tetrahydropteroyltri L glutamate | cytosol | 2.1.1.- | CJE154_RS03025 | -
AMTH3A3CPT: S-adenosyl-L-methionine:S-adenosyl-L-methionine 3-amino-3-carboxypropyltransferase | 3 S-Adenosyl-L-methionine <=> 3 5-Methylthioadenosine + 4 H+ + Nicotianamine | cytosol | - | CJE154_RS09320 | -
CYSTL: cystathionine b-lyase | L-cystathionine + H2O => L-homocysteine + Ammonium + Pyruvate | cytosol | 4.4.1.8 | WP_002896852.1 or CJE154_RS06900 | -
AHSERL3: O-Acetyl-L-homoserine acetate-lyase | O-Acetyl-L-homoserine + Reduced thioredoxin + thiosulfate(2-) <=> Acetate + H+ + L-homocysteine + Sulfite + Oxidized thioredoxin | cytosol | 2.5.1.49 | CJE154_RS01530 | -
CYSS3r: cysteine synthase (Thiosulfate) | O-Acetyl-L-serine + Reduced thioredoxin + thiosulfate(2-) <=> Acetate + L-cysteine + H+ + Sulfite + Oxidized thioredoxin | cytosol | 2.5.1.47 | CJE154_RS09320 | -
CYSDS: Cysteine Desulfhydrase | L-cysteine + H2O => Hydrogen sulfide + Ammonium + Pyruvate | cytosol | 4.4.1.1 | WP_002896852.1 or CJE154_RS06900 | -
AHSERL2: O-acetylhomoserine (thiol)-lyase | O-Acetyl-L-homoserine + Hydrogen sulfide => Acetate + H+ + L-homocysteine | cytosol | 2.5.1.49 | CJE154_RS01530 | -
MTHPTGHM: 5 methyltetrahydropteroyltriglutamate homocysteine S methyltransferase | 5 Methyltetrahydropteroyltri L glutamate + L-homocysteine => L-methionine + Tetrahydropteroyltri L glutamate | cytosol | 2.1.1.14 | CJE154_RS03025 | -
METAT: Methionine Adenosyltransferase | ATP + H2O + L-methionine => S-Adenosyl-L-methionine + phosphate + Diphosphate | cytosol | 2.5.1.6 | CJE154_RS01065 | -
METSOXR1r: L-methionine-S-oxide reductase, reversible | L-Methionine Sulfoxide + Reduced thioredoxin <=> H2O + L-methionine + Oxidized thioredoxin | cytosol | 1.8.4.13, 1.8.4.14 | CJE154_RS00520 | -
CYSS: cysteine synthase | O-Acetyl-L-serine + Hydrogen sulfide => Acetate + L-cysteine + H+ | cytosol | 2.5.1.47 | CJE154_RS09320 | -
SHSL2: O-succinylhomoserine lyase (H2S), irreversible | Hydrogen sulfide + O-Succinyl-L-homoserine => H+ + L-homocysteine + Succinate | cytosol | 4.2.99.9 | CJE154_RS01530 | -
HMR_6515: 3-Mercaptopyruvate:Cyanide Sulfurtransferase | 3-mercaptopyruvate + Sulfite => Pyruvate + thiosulfate(2-) | cytosol | 2.8.1.2 | CJE154_RS07260 or WP_002896875.1 | -
HSST: homoserine O-succinyltransferase | L-homoserine + Succinyl-CoA => CoA + O-Succinyl-L-homoserine | cytosol | 2.3.1.46 | WP_002896000.1 or CJE154_RS01535 | -
MCLOR: 3-Mercaptolactate:NAD+ Oxidoreductase | 3-Mercaptolactate + NAD+ <=> H+ + 3-mercaptopyruvate + NADH | cytosol | 1.1.1.27 | CJE154_RS05930 or WP_002871692.1 | -
MCPST: 3-Mercaptopyruvate Sulfurtransferase | hydrogen cyanide + 3-mercaptopyruvate => H+ + Pyruvate + thiocyanate | cytosol | 2.8.1.2 | CJE154_RS07260 or WP_002896875.1 | -
RHCCE: S-ribosylhomocysteine cleavage enzyme | S-Ribosyl-L-homocysteine => 4,5-dihydroxy-2,3-pentanedione + L-homocysteine | cytosol | 4.4.1.21 | WP_002859279.1 or CJE154_RS03010 | -
SERATi: Serine acetyltransferase (EC 2.3.1.30) | Acetyl-CoA + L-serine => O-Acetyl-L-serine + CoA | cytosol | 2.3.1.30 | CJE154_RS09155 | -
SULFR: Sulfate reductase | 2 Ferrocytochrome C + 2 H+ + sulfate => 2 Ferricytochrome c + H2O + Sulfite | cytosol | 1.8.2.1 | WP_002858705.1 | -
r0060: L-Serine Ammonia-Lyase Ec:4.3.1.17 | L-serine => Ammonium + Pyruvate | cytosol | 4.3.1.17 | WP_002851484.1 or (CJE154_RS07330 and CJE154_RS07330) | -